D-Alanine metabolism in Coprococcus eutactus 2 (metagenomic species pangenome msp_0042)
Subsystem of Gut microbiome atlas model msp_0042, a genome-scale metabolic model of Coprococcus eutactus 2 (metagenomic species pangenome msp_0042). It holds 3 reactions.
The model file names no subsystems; reactions are grouped by the subsystem or pathway that their identifiers have in BiGG, VMH, KEGG or MetaCyc, so a group may be only a fragment of its pathway.

1. L-Alanine racemase (rxn00283), EC 5.1.1.1
   L-Alanine <-> D-Alanine  (cytosol)

2. D-AlanineD-Alanine ligase (ADP-forming) (rxn00851), EC 6.3.2.4
   ATP + 2 D-Alanine -> ADP + Phosphate + H+ + Ala-Ala  (cytosol)

3. D-Alanine:poly(ribitol phosphate) ligase (AMP-forming) (rxn06227), EC 6.1.1.13
   ATP + D-Alanine + (Ribitol phosphate)n <-> PPi + AMP + O-D-Alanyl-poly(ribitol phosphate)  (cytosol)